Generated by homology with MetaCyc database (JunGeng/Microbiota-D3): pyruvate fermentation to butanoate
Organism: an organism or community that the file does not name
5 reactions and 10 genes.

- butanoyl-CoA + ETF-Oxidized + H+ ⇌ crotonyl-CoA + ETF-Reduced in the system. butyryl-CoA dehydrogenase;butanoyl-CoA dehydrogenase (EC 1.3.8.1), encoded by YP_007823634.1 or YP_007823996.1 or YP_007825007.1. PMID 13130521, 13319294, 13130522, 7601336. Rhea 24006; KEGG R01178.
- (S)-3-hydroxybutanoyl-CoA ⇌ crotonyl-CoA + H2O in the system. crotonyl-CoA hydratase;(S)-3-hydroxybutanoyl-CoA hydratase;crotonase;(S)-3-hydroxybutanoyl-CoA hydro-lyase (crotonoyl-CoA-forming);3-hydroxybutyryl-CoA dehydratase (EC 4.2.1.150), encoded by YP_007823910.1 or YP_007823999.1. Rhea 26561; KEGG R03026.
- CoA + 2 Oxidized-ferredoxins + pyruvate ⇌ acetyl-CoA + CO2 + H+ + 2 Reduced-ferredoxins in the system. pyruvate synthase;pyruvate:ferredoxin oxidoreductase;pyruvate ferredoxin oxidoreductase;pyruvate-ferredoxin oxidoreductase (EC 1.2.7.1), encoded by YP_007824864.1. Rhea 12768; KEGG R01196.
- 2 acetyl-CoA ⇌ acetoacetyl-CoA + CoA in the system. acetyl-CoA C-acetyltransferase;acetoacetyl-CoA thiolase;acetyl-CoA acetyltransferase;acetoacetyl-CoA beta-ketothiolase (EC 2.3.1.9), encoded by YP_007823911.1 or YP_007824000.1. Rhea 21039; KEGG R00238.
- NAD+ + (S)-3-hydroxybutanoyl-CoA ⇌ acetoacetyl-CoA + NADH + H+ in the system. (S)-3-hydroxybutyryl-CoA dehydrogenase;hydroxybutyryl-coA dehydrogenase;(S)-3-hydroxybutanoyl-CoA dehydrogeanse (EC 1.1.1.35), encoded by YP_007823912.1 or YP_007823998.1. Rhea 30802; KEGG R01975.